Stachyose / Raffinose / Sucrose degradation in an organism or community that the file does not name
Subsystem of Result_A_niger_iMA871 (ankueken/SCC), a genome-scale metabolic model of an organism or community that the file does not name. It holds 3 reactions and 7 genes.

- H2O + Stachyose ⇌ Raffinose + D-Galactose. alpha-galactosidase, encoded by (((((g212736 or g212736) or g172232) or g207264) or g37736) or g39180) or g185285.
- Raffinose + H2O ⇌ Sucrose + D-Galactose. alpha-galactosidase, encoded by (((((g212736 or g212736) or g172232) or g207264) or g37736) or g39180) or g185285.
- H2O + Sucrose → D-Fructose + alpha-D-Glucose. Invertase (suc1), encoded by g198063.

Genes: g198063, g212736, g172232, g207264, g37736, g39180, g185285